TBepi2754_SEED_model (joshamilton/Hamilton_acI_2017): Fatty acid biosynthesis
Organism: an organism or community that the file does not name
25 reactions and 8 genes.
The model file names no subsystems; reactions are grouped by the subsystem or pathway that their identifiers have in BiGG, VMH, KEGG or MetaCyc, so a group may be only a fragment of its pathway.

1. Hexadecanoyl-[acyl-carrier protein]:malonyl-CoA, EC 1.3.1.9
   H+ + NADH + (2E)-Hexadecenoyl-[acp] → hexadecanoyl-acp + NAD  (cytosol_0)
   Genes: TBepi2754_CDS_1703

2. hexadecanoyl-ACP:[acyl-carrier-protein] transferase, EC 2.3.1.2
   hexadecanoyl-acp + CoA ⇌ Palmitoyl-CoA + ACP  (cytosol_0)
   Genes: TBepi2754_CDS_2221

3. malonyl-ACP:[acyl-carrier-protein] transferase, EC 2.3.1.39
   ACP + Malonyl-CoA ⇌ Malonyl-acyl-carrierprotein- + CoA  (cytosol_0)
   Genes: TBepi2754_CDS_2221

4. butyryl-[acyl-carrier protein]:malonyl-[acyl-carrier-protein], EC 2.3.1.86
   Butyryl-ACP + H+ + Malonyl-acyl-carrierprotein- → ACP + CO2 + 3-Oxohexanoyl-[acp]  (cytosol_0)
   Genes: TBepi2754_CDS_2222 and TBepi2754_CDS_2224

5. (3R)-3-Hydroxyhexanoyl-[acyl-carrier-protein]:NADP+ oxidoreductase, EC 2.3.1.86
   NADP + D-3-Hydroxyhexanoyl-[acp] ⇌ H+ + 3-Oxohexanoyl-[acp] + NADPH  (cytosol_0)
   Genes: TBepi2754_CDS_1702 or TBepi2754_CDS_2743 or TBepi2754_CDS_2370

6. acetyl-CoA:[acyl-carrier-protein] S-acetyltransferase, EC 2.3.1.86
   ACP + Acetyl-CoA ⇌ CoA + Acetyl-ACP  (cytosol_0)
   Genes: TBepi2754_CDS_2222 and TBepi2754_CDS_2224

7. Acyl-[acyl-carrier-protein]:malonyl-[acyl-carrier-protein], EC 2.3.1.86
   H+ + Malonyl-acyl-carrierprotein- + Acetyl-ACP → ACP + CO2 + Acetoacetyl-ACP  (cytosol_0)
   Genes: TBepi2754_CDS_2222 and TBepi2754_CDS_2224

8. (3R)-3-Hydroxybutanoyl-[acyl-carrier protein]:NADP+ oxidoreductase, EC 2.3.1.86
   NADP + (R)-3-Hydroxybutanoyl-[acyl-carrier protein] ⇌ H+ + Acetoacetyl-ACP + NADPH  (cytosol_0)
   Genes: TBepi2754_CDS_1702 or TBepi2754_CDS_2743 or TBepi2754_CDS_2370

9. hexanoyl-[acyl-carrier protein]:malonyl-[acyl-carrier-protein], EC 2.3.1.86
   H+ + Hexanoyl-ACP + Malonyl-acyl-carrierprotein- → ACP + CO2 + 3-oxooctanoyl-acp  (cytosol_0)
   Genes: TBepi2754_CDS_2222 and TBepi2754_CDS_2224

10. (3R)-3-Hydroxyoctanoyl-[acyl-carrier-protein]:NADP+ oxidoreductase, EC 2.3.1.86
   (R)-3-Hydroxyoctanoyl-[acyl-carrier protein] + NADP ⇌ H+ + 3-oxooctanoyl-acp + NADPH  (cytosol_0)
   Genes: TBepi2754_CDS_1702 or TBepi2754_CDS_2743 or TBepi2754_CDS_2370

11. dodecanoyl-[acyl-carrier-protein]:malonyl-[acyl-carrier-protein], EC 2.3.1.86
   H+ + Malonyl-acyl-carrierprotein- + Dodecanoyl-ACP → ACP + CO2 + 3-oxotetradecanoyl-acp  (cytosol_0)
   Genes: TBepi2754_CDS_2222 and TBepi2754_CDS_2224

12. (3R)-3-Hydroxytetradecanoyl-[acyl-carrier-protein]:NADP+, EC 2.3.1.86
   HMA + NADP ⇌ H+ + 3-oxotetradecanoyl-acp + NADPH  (cytosol_0)
   Genes: TBepi2754_CDS_1702 or TBepi2754_CDS_2743 or TBepi2754_CDS_2370

13. Decanoyl-[acyl-carrier protein]:malonyl-[acyl-carrier-protein], EC 2.3.1.86
   Decanoyl-ACP + H+ + Malonyl-acyl-carrierprotein- → 3-oxododecanoyl-acp + ACP + CO2  (cytosol_0)
   Genes: TBepi2754_CDS_2222 and TBepi2754_CDS_2224

14. (3R)-3-Hydroxydodecanoyl-[acyl-carrier-protein]:NADP+ oxidoreductase, EC 2.3.1.86
   NADP + D-3-Hydroxydodecanoyl-[acp] ⇌ 3-oxododecanoyl-acp + H+ + NADPH  (cytosol_0)
   Genes: TBepi2754_CDS_1702 or TBepi2754_CDS_2743 or TBepi2754_CDS_2370

15. Tetradecanoyl-[acyl-carrier protein]:malonyl-[acyl-carrier-protein], EC 2.3.1.86
   H+ + Malonyl-acyl-carrierprotein- + Myristoyl-ACP → ACP + 3-oxohexadecanoyl-acp + CO2  (cytosol_0)
   Genes: TBepi2754_CDS_2222 and TBepi2754_CDS_2224

16. (3R)-3-Hydroxypalmitoyl-[acyl-carrier-protein]:NADP+ oxidoreductase, EC 2.3.1.86
   R-3-hydroxypalmitoyl-acyl-carrierprotein- + NADP ⇌ 3-oxohexadecanoyl-acp + H+ + NADPH  (cytosol_0)
   Genes: TBepi2754_CDS_1702 or TBepi2754_CDS_2743 or TBepi2754_CDS_2370

17. Octanoyl-[acyl-carrier protein]:malonyl-[acyl-carrier-protein], EC 2.3.1.86
   H+ + Malonyl-acyl-carrierprotein- + Octanoyl-ACP → ACP + CO2 + 3-oxodecanoyl-acp  (cytosol_0)
   Genes: TBepi2754_CDS_2222 and TBepi2754_CDS_2224

18. (3R)-3-Hydroxydecanoyl-[acyl-carrier-protein]:NADP+ oxidoreductase, EC 2.3.1.86
   (R)-3-Hydroxydecanoyl-[acyl-carrier protein] + NADP ⇌ H+ + 3-oxodecanoyl-acp + NADPH  (cytosol_0)
   Genes: TBepi2754_CDS_1702 or TBepi2754_CDS_2743 or TBepi2754_CDS_2370

19. Dodecanoyl-[acyl-carrier protein]:malonyl-CoA, EC 1.3.1.9
   H+ + (2E)-Dodecenoyl-[acp] + NADH → Dodecanoyl-ACP + NAD  (cytosol_0)
   Genes: TBepi2754_CDS_1703

20. Butyryl-[acyl-carrier protein]:malonyl-CoA, EC 1.3.1.9
   H+ + NADH + But-2-enoyl-[acyl-carrier protein] → Butyryl-ACP + NAD  (cytosol_0)
   Genes: TBepi2754_CDS_1703

21. Octanoyl-[acyl-carrier protein]:malonyl-CoA, EC 1.3.1.9
   (2E)-Octenoyl-[acp] + H+ + NADH → Octanoyl-ACP + NAD  (cytosol_0)
   Genes: TBepi2754_CDS_1703

22. Tetradecanoyl-[acyl-carrier protein]:malonyl-CoA, EC 1.3.1.9
   H+ + (2E)-Tetradecenoyl-[acp] + NADH → NAD + Myristoyl-ACP  (cytosol_0)
   Genes: TBepi2754_CDS_1703

23. Hexanoyl-[acyl-carrier protein]:malonyl-CoA, EC 1.3.1.9
   H+ + NADH + (2E)-Hexenoyl-[acp] → Hexanoyl-ACP + NAD  (cytosol_0)
   Genes: TBepi2754_CDS_1703

24. Palmitate:CoA ligase (AMP-forming), EC 6.2.1.3
   H+ + ATP + Palmitate + CoA → Palmitoyl-CoA + AMP + PPi  (cytosol_0)
   Genes: TBepi2754_CDS_2585

25. Decanoyl-[acyl-carrier protein]:malonyl-CoA, EC 1.3.1.9
   (2E)-Decenoyl-[acp] + H+ + NADH → Decanoyl-ACP + NAD  (cytosol_0)
   Genes: TBepi2754_CDS_1703

Genes: TBepi2754_CDS_1703, TBepi2754_CDS_1702, TBepi2754_CDS_2743, TBepi2754_CDS_2370, TBepi2754_CDS_2222, TBepi2754_CDS_2224, TBepi2754_CDS_2221, TBepi2754_CDS_2585